Styrene degradation - Pseudomonas ogarae F113
KEGG pathway pfe00643
Organism: Pseudomonas ogarae F113 (Prokaryotes > Bacteria > other Gammaproteobacteria > Pseudomonas)
Projected from a reference pathway through KEGG orthologs, so not all of it need apply to this organism.
Class: Metabolism > Xenobiotics biodegradation and metabolism

Reactions
* Homogentisate => 4-Maleylacetoacetate. Homogentisate + Oxygen <=> 4-Maleylacetoacetate (R02519, EC 1.13.11.5). Catalysed by homogentisate 1,2-dioxygenase: PSF113_4862.
* 4-Maleylacetoacetate <=> 4-Fumarylacetoacetate (R03181, EC 5.2.1.2). Catalysed by maleylacetoacetate isomerase: PSF113_4860.
* 4-Fumarylacetoacetate => Fumarate + Acetoacetate. Acetoacetate + Fumarate <=> 4-Fumarylacetoacetate + H2O (R01364, EC 3.7.1.2). Catalysed by fumarylacetoacetase: PSF113_4861; fumarylacetoacetate (FAA) hydrolase: PSF113_0828.
* Acrylamide => Acrylic acid. Acrylic acid + Ammonia <=> Acrylamide + H2O (R05551, EC 3.5.1.4). Catalysed by amidase: amiE (PSF113_2053), ooh (PSF113_2867), PSF113_3079, PSF113_3825.
* Phenylacetaldehyde => Phenylacetic acid. Phenylacetaldehyde + NAD+ + H2O <=> Phenylacetic acid + NADH + H+ (R02536, EC 1.2.1.39). Catalysed by phenylacetaldehyde dehydrogenase: PSF113_2529, PSF113_2741.
* 2-Phenylacetamide => Phenylacetic acid. 2-Phenylacetamide + H2O <=> Phenylacetic acid + Ammonia (R02540, EC 3.5.1.4). Catalysed by amidase: amiE, ooh, PSF113_3079, PSF113_3825.
* Phenylacetonitrile => Phenylacetic acid. Phenylacetonitrile + 2 H2O <=> Phenylacetic acid + Ammonia (R07855, EC 3.5.5.1). Catalysed by nitrilase: PSF113_2665.

Other genes on the map
* PSF113_1338: 3-oxoadipate CoA-transferase subunit A, Glutaconate CoA-transferase subunit
* PSF113_1339: 3-oxoadipate CoA-transferase subunit B, Glutaconate CoA-transferase subunit
